One subsystem of Path2Models BMID000000142186, a genome-scale metabolic model of Geobacillus sp. GHH01: 1 reaction and 1 gene.
The model assigns no subsystems; reactions are grouped by the KEGG pathway of their KEGG reaction, so a group may be only a fragment of its pathway. Arrows are two-way because the pipeline did not curate directions.

1. GDPmannose:dolichyl-phosphate O-beta-D-mannosyltransferase, EC 2.4.1.83
   H(+) + GDP-alpha-D-mannose + Dolichyl phosphate <=> Dolichyl phosphate D-mannose + GDP(2-)  (intracellular)
   Genes: GHH_c20930
   KEGG R01009

Subsystem: N-Glycan biosynthesis